Cardiolipin Biosynthesis CL(i-12:0/a-25:0/i-24:0/i-14:0)[rac] (SMP0551185)

Organism: Bos taurus
Category: Metabolite Pathway / Metabolic
Propagated by homology from SMP0372328

Summary
Cardiolipin (CL) is an important component of the inner mitochondrial membrane where it constitutes about 20% of the total lipid composition. It is essential for the optimal function of numerous enzymes that are involved in mitochondrial energy metabolism (Wikipedia). Cardiolipin biosynthesis occurs mainly in the mitochondria, but there also exists an alternative synthesis route for CDP-diacylglycerol that takes place in the endoplasmic reticulum. This second route may supplement this pathway. All membrane-localized enzymes are coloured dark green in the image. First, dihydroxyacetone phosphate (or glycerone phosphate) from glycolysis is used by the cytosolic enzyme glycerol-3-phosphate dehydrogenase [NAD(+)] to synthesize sn-glycerol 3-phosphate. Second, the mitochondrial outer membrane enzyme glycerol-3-phosphate acyltransferase esterifies an acyl-group to the sn-1 position of sn-glycerol 3-phosphate to form 1-acyl-sn-glycerol 3-phosphate (lysophosphatidic acid or LPA). Third, the enzyme 1-acyl-sn-glycerol-3-phosphate acyltransferase converts LPA into phosphatidic acid (PA or 1,2-diacyl-sn-glycerol 3-phosphate) by esterifying an acyl-group to the sn-2 position of the glycerol backbone. PA is then transferred to the inner mitochondrial membrane to continue cardiolipin synthesis. Fourth, magnesium-dependent phosphatidate cytidylyltransferase catalyzes the conversion of PA into CDP-diacylglycerol. Fifth, CDP-diacylglycerol--glycerol-3-phosphate 3-phosphatidyltransferase synthesizes phosphatidylglycerophosphate (PGP). Sixth, phosphatidylglycerophosphatase and protein-tyrosine phosphatase dephosphorylates PGP to form phosphatidylglycerol (PG). Last, cardiolipin synthase catalyzes the synthesis of cardiolipin by transferring a phosphatidyl group from a second CDP-diacylglycerol to PG. It requires a divalent metal cation cofactor.

Reactions among these elements
1. Dihydroxyacetone phosphate + NADH => Glycerol 3-phosphate + NAD; catalyst: Glycerol-3-phosphate dehydrogenase [NAD(+)], cytoplasmic (GPD1)
2. Isododecanoyl-CoA + Glycerol 3-phosphate => Coenzyme A + LysoPA(i-12:0/0:0); catalyst: Glycerol-3-phosphate acyltransferase
3. LysoPA(i-12:0/0:0) + Anteisopentacosanoyl-CoA => PA(i-12:0/a-25:0) + Coenzyme A; catalyst: 1-Acyl-sn-glycerol-3-phosphate acyltransferase epsilon
4. Cytidine triphosphate + PA(i-12:0/a-25:0) => Pyrophosphate + CDP-DG(i-12:0/a-25:0); catalyst: Phosphatidate cytidylyltransferase 2
5. CDP-DG(i-12:0/a-25:0) + Glycerol 3-phosphate => PGP(i-12:0/a-25:0) + Cytidine monophosphate; catalyst: CDP-diacylglycerol--glycerol-3-phosphate 3-phosphatidyltransferase, mitochondrial

Proteins
Glycerol-3-phosphate dehydrogenase [NAD(+)], cytoplasmic (GPD1, Q5EA88); Glycerol-3-phosphate dehydrogenase [NAD(+)], cytoplasmic (GPD1, Q2HJE6); Phosphatidate cytidylyltransferase 2 (CDS2, A0JNC1); CDP-diacylglycerol--glycerol-3-phosphate 3-phosphatidyltransferase, mitochondrial (PGS1, Q2KJ28); Glycerol-3-phosphate acyltransferase; 1-Acyl-sn-glycerol-3-phosphate acyltransferase epsilon; Phosphatidylglycerophosphatase and protein-tyrosine phosphatase 1; Cardiolipin synthase

Genes in the diagram
GPAM, AGPAT4, PTPMT1, CRLS1

Metabolites
Anteisopentacosanoyl-CoA; CDP-DG(i-12:0/a-25:0); CDP-DG(i-24:0/i-14:0); Coenzyme A; Cytidine monophosphate; Cytidine triphosphate; Dihydroxyacetone phosphate; Glycerol 3-phosphate; Hydrogen Ion; Isododecanoyl-CoA; LysoPA(i-12:0/0:0); NAD; NADH; PA(i-12:0/a-25:0); PG(16:0/16:0); PGP(i-12:0/a-25:0); Phosphate; Pyrophosphate; Water

References
PMID 16305752, PMID 16276094, PMID 19393038